ethylene biosynthesis II (microbes) in Isoalcanivorax pacificus
Subsystem of Alcanivorax-pacificus (paromita98/RECONSTRUCTION-OF-GENOME-SCALE-METABOLIC-MODEL), a genome-scale metabolic model of Isoalcanivorax pacificus. It holds 7 reactions and 2 genes.

reaction | equation | compartment | EC | gene rule | PMID
L-Glutamate 5-semialdehyde:NAD+ oxidoreductase | H2O + NAD + L-Glutamate5-semialdehyde -> 2 H+ + NADH + L-Glutamate | cytosol | 1.2.1.88, 1.5.1.12 | NZ_CP004387_1_1605592_1607118 or NZ_CP004387_1_773321_771885 | -
L-glutamate 5-semialdehyde dehydratase (spontaneous) | L-Glutamate5-semialdehyde -> H2O + H+ + 1-Pyrroline-5-carboxylate | cytosol | - | - | -
(S)-1-pyrroline-5-carboxylate:NAD+ oxidoreductase | 2 H2O + NAD + 1-Pyrroline-5-carboxylate -> H+ + NADH + L-Glutamate | cytosol | 1.2.1.88, 1.5.1.12 | NZ_CP004387_1_1605592_1607118 or NZ_CP004387_1_773321_771885 | -
(S)-1-pyrroline-5-carboxylate:NADP+ oxidoreductase | 2 H2O + NADP + 1-Pyrroline-5-carboxylate -> H+ + L-Glutamate + NADPH | cytosol | 1.2.1.88, 1.5.1.12 | NZ_CP004387_1_1605592_1607118 or NZ_CP004387_1_773321_771885 | -
L-1-Pyrroline-3-hydroxy-5-carboxylate:NAD+ oxidoreductase | 2 H2O + NAD + 3-Hydroxy-L-1-pyrroline-5-carboxylate <-> H+ + NADH + 4-Hydroxy-L-glutamate | cytosol | 1.2.1.88, 1.5.1.12 | NZ_CP004387_1_1605592_1607118 or NZ_CP004387_1_773321_771885 | -
L-1-Pyrroline-3-hydroxy-5-carboxylate:NADP+ oxidoreductase | 2 H2O + NADP + 3-Hydroxy-L-1-pyrroline-5-carboxylate <-> H+ + NADPH + 4-Hydroxy-L-glutamate | cytosol | 1.2.1.88, 1.5.1.12 | NZ_CP004387_1_1605592_1607118 or NZ_CP004387_1_773321_771885 | -
L-erythro-4-Hydroxyglutamate:NAD+ oxidoreductase | 2 H+ + NADH + 4-Hydroxy-L-glutamate <-> H2O + NAD + L-4-Hydroxyglutamatesemialdehyde | cytosol | 1.2.1.88, 1.5.1.12 | NZ_CP004387_1_1605592_1607118 or NZ_CP004387_1_773321_771885 | -